Pathway: Metabolic pathways - Lactiplantibacillus pentosus (part 3 of 4)
KEGG pathway lpg01100
Organism: Lactiplantibacillus pentosus (Prokaryotes > Bacteria > Bacilli > Lactiplantibacillus)
The steps and any description are KEGG's general ones. This genome's genes are matched to them by orthology.

Further reactions:
* Coproporphyrin III <=> Fe-coproporphyrin III. Fe-coproporphyrin III + 2 H+ <=> Coproporphyrin III + Fe2+ (R11329, EC 4.99.1.9). Catalysed by protoporphyrin/coproporphyrin ferrochelatase: BB562_10925.
* Nicotinate D-ribonucleotide <=> Deamino-NAD+. ATP + Nicotinate D-ribonucleotide <=> Diphosphate + Deamino-NAD+ (R03005, EC 2.7.7.18). Catalysed by nicotinate-nucleotide adenylyltransferase: nadD (BB562_09715).
* Deamino-NAD+ <=> NAD+. ATP + Deamino-NAD+ + Ammonia <=> AMP + Diphosphate + NAD+ (R00189, EC 6.3.1.5). Catalysed by NAD+ synthase: BB562_14170.
* L-Leucine <=> 4-Methyl-2-oxopentanoate. L-Leucine + 2-Oxoglutarate <=> 4-Methyl-2-oxopentanoate + L-Glutamate (R01090, EC 2.6.1.42). Catalysed by branched-chain amino acid aminotransferase: BB562_05605.
* Enzyme N6-(dihydrolipoyl)lysine <=> Enzyme N6-(lipoyl)lysine. Enzyme N6-(dihydrolipoyl)lysine + NAD+ <=> Enzyme N6-(lipoyl)lysine + NADH + H+ (R07618, EC 1.8.1.4). Catalysed by dihydrolipoyl dehydrogenase: BB562_06795.
* Oxaloacetate <=> Phosphoenolpyruvate. ATP + Oxaloacetate <=> ADP + Phosphoenolpyruvate + CO2 (R00341, EC 4.1.1.49). Catalysed by phosphoenolpyruvate carboxykinase (ATP): BB562_15510.
* D-Fructose 6-phosphate <=> D-Mannose 6-phosphate. D-Mannose 6-phosphate <=> D-Fructose 6-phosphate (R00772, EC 5.3.1.8). Catalysed by mannose-6-phosphate isomerase: BB562_05620.
* D-Glyceraldehyde 3-phosphate + Pyruvate <=> 1-Deoxy-D-xylulose 5-phosphate. Pyruvate + D-Glyceraldehyde 3-phosphate <=> 1-Deoxy-D-xylulose 5-phosphate + CO2 (R05636, EC 2.2.1.7). Catalysed by 1-deoxy-D-xylulose-5-phosphate synthase: BB562_04625.
* 4-(Cytidine 5'-diphospho)-2-C-methyl-D-erythritol <=> 2-Phospho-4-(cytidine 5'-diphospho)-2-C-methyl-D-erythritol. 4-(Cytidine 5'-diphospho)-2-C-methyl-D-erythritol + ATP <=> 2-Phospho-4-(cytidine 5'-diphospho)-2-C-methyl-D-erythritol + ADP (R05634, EC 2.7.1.148). Catalysed by 4-diphosphocytidyl-2-C-methyl-D-erythritol kinase: BB562_01975.
* Anthraniloyl-CoA <=> 2-Methylquinolin-4-ol. Anthraniloyl-CoA + 2 Malonyl-CoA <=> 2-Methylquinolin-4-ol + 3 CO2 + 3 CoA (R12049, EC 2.3.1.-). Catalysed by acyl carrier protein: BB562_09125, BB562_09285.
* Indoleglycerol phosphate <=> Indole. Indoleglycerol phosphate <=> Indole + D-Glyceraldehyde 3-phosphate (R02340, EC 4.2.1.20). Catalysed by tryptophan synthase alpha chain: BB562_09160.
* 2-Dehydropantoate <=> (R)-Pantoate. (R)-Pantoate + NADP+ <=> 2-Dehydropantoate + NADPH + H+ (R02472, EC 1.1.1.169). Catalysed by 2-dehydropantoate 2-reductase: BB562_01575, BB562_03825, BB562_05065.
* 7,8-Dihydroneopterin 3'-triphosphate <=> 6-Carboxy-5,6,7,8-tetrahydropterin. 7,8-Dihydroneopterin 3'-triphosphate + H2O <=> 6-Carboxy-5,6,7,8-tetrahydropterin + Acetaldehyde + Triphosphate (R09959, EC 4.1.2.50). Catalysed by 6-pyruvoyltetrahydropterin/6-carboxytetrahydropterin synthase: BB562_00230.
* 5,10-Methylenetetrahydrofolate <=> 5-Methyltetrahydrofolate. 5-Methyltetrahydrofolate + NAD+ <=> 5,10-Methylenetetrahydrofolate + NADH + H+ (R07168, EC 1.5.1.54). Catalysed by methionine synthase / methylenetetrahydrofolate reductase (NADH): BB562_10435.
* 2-Oxo-3-hydroxy-4-phosphobutanoate <=> O-Phospho-4-hydroxy-L-threonine. O-Phospho-4-hydroxy-L-threonine + 2-Oxoglutarate <=> 2-Oxo-3-hydroxy-4-phosphobutanoate + L-Glutamate (R05085, EC 2.6.1.52). Catalysed by phosphoserine aminotransferase: BB562_00870.
* Thiamine <=> Thiamin diphosphate. ATP + Thiamine <=> AMP + Thiamin diphosphate (R00619, EC 2.7.6.2). Catalysed by thiamine pyrophosphokinase: BB562_09315.
* Carbamoyl phosphate <=> N-Carbamoyl-L-aspartate. Carbamoyl phosphate + L-Aspartate <=> Orthophosphate + N-Carbamoyl-L-aspartate (R01397, EC 2.1.3.2). Catalysed by aspartate carbamoyltransferase catalytic subunit: BB562_04230.
* N-Carbamoyl-L-aspartate <=> (S)-Dihydroorotate. (S)-Dihydroorotate + H2O <=> N-Carbamoyl-L-aspartate (R01993, EC 3.5.2.3). Catalysed by dihydroorotase: BB562_04235.
* Orotate + 5-Phospho-alpha-D-ribose 1-diphosphate <=> Orotidine 5'-phosphate. Orotidine 5'-phosphate + Diphosphate <=> Orotate + 5-Phospho-alpha-D-ribose 1-diphosphate (R01870, EC 2.4.2.10). Catalysed by orotate phosphoribosyltransferase: BB562_04260.
* Orotidine 5'-phosphate <=> UMP. Orotidine 5'-phosphate <=> UMP + CO2 (R00965, EC 4.1.1.23). Catalysed by orotidine-5'-phosphate decarboxylase: BB562_04255.
* (Gal)1 (GlcNAc)2 (S)1 <=> (Gal)1 (GlcNAc)1 (S)1. G13074 + H2O <=> G01391 + N-Acetyl-D-glucosamine (R07809, EC 3.2.1.52). Catalysed by hexosaminidase: BB562_16150.
* (Gal)1 (GlcNAc)2 (S)2 <=> (Gal)1 (GlcNAc)1 (S)1. G13073 + H2O <=> G01391 + N-Acetyl-D-glucosamine 6-sulfate (R07810, EC 3.2.1.52). Catalysed by hexosaminidase: BB562_16150.
* 7,8-Dihydroneopterin 3'-triphosphate <=> 6-Pyruvoyltetrahydropterin. 7,8-Dihydroneopterin 3'-triphosphate <=> 6-Pyruvoyltetrahydropterin + Triphosphate (R04286, EC 4.2.3.12). Catalysed by 6-pyruvoyltetrahydropterin/6-carboxytetrahydropterin synthase: BB562_00230.
* 3-Hydroxyphloretin <=> 3,4-Dihydroxyphenylpropanoate + Phloroglucinol. 3-Hydroxyphloretin + H2O <=> 3,4-Dihydroxyphenylpropanoate + Phloroglucinol (R13082, EC 3.7.1.4). Catalysed by phloretin hydrolase: BB562_02250.
* Phloretin <=> Phloretate + Phloroglucinol. Phloretin + H2O <=> Phloretate + Phloroglucinol (R02901, EC 3.7.1.4). Catalysed by phloretin hydrolase: BB562_02250.
* L-Tyrosine <=> 3-(4-Hydroxyphenyl)pyruvate. L-Tyrosine + 2-Oxoglutarate <=> 3-(4-Hydroxyphenyl)pyruvate + L-Glutamate (R00734, EC 2.6.1.9). Catalysed by histidinol-phosphate aminotransferase: BB562_04935.
* L-Serine <=> Pyruvate. L-Serine <=> Pyruvate + Ammonia (R00220, EC 4.3.1.17). Catalysed by L-serine dehydratase: BB562_14520, BB562_14525.
* Decaprenol phosphate + UDP-N-acetyl-D-glucosamine <=> GlcNAc-pyrophosphoryldecaprenol. UDP-N-acetyl-D-glucosamine + Decaprenol phosphate <=> UMP + GlcNAc-pyrophosphoryldecaprenol (R12075, EC 2.7.8.35). Catalysed by UDP-GlcNAc:undecaprenyl-phosphate/decaprenyl-phosphate GlcNAc-1-phosphate transferase: BB562_13425.
* 1D-myo-Inositol 3-phosphate <=> myo-Inositol. 1D-myo-Inositol 3-phosphate + H2O <=> myo-Inositol + Orthophosphate (R01187, EC 3.1.3.25). Catalysed by myo-inositol-1(or 4)-monophosphatase: BB562_06810.
* Sulfate <=> Adenylyl sulfate. ATP + Sulfate <=> Diphosphate + Adenylyl sulfate (R00529, EC 2.7.7.4). Catalysed by sulfate adenylyltransferase: BB562_10420.
* Adenylyl sulfate <=> 3'-Phosphoadenylyl sulfate. ATP + Adenylyl sulfate <=> ADP + 3'-Phosphoadenylyl sulfate (R00509, EC 2.7.1.25). Catalysed by adenylylsulfate kinase: BB562_10415.
* Dihydrolipoylprotein <=> Lipoylprotein. Dihydrolipoylprotein + NAD+ <=> Lipoylprotein + NADH + H+ (R03815, EC 1.8.1.4). Catalysed by dihydrolipoyl dehydrogenase: BB562_06795.
* 1-Acyl-sn-glycerol 3-phosphate <=> Phosphatidate. Phosphatidate + CoA <=> 1-Acyl-sn-glycerol 3-phosphate + Acyl-CoA (R02241, EC 2.3.1.51). Catalysed by 1-acyl-sn-glycerol-3-phosphate acyltransferase: BB562_07425.
* (S)-1-Pyrroline-5-carboxylate <=> L-Proline. L-Proline + NAD+ <=> (S)-1-Pyrroline-5-carboxylate + NADH + H+ (R01248, EC 1.5.1.2). Catalysed by pyrroline-5-carboxylate reductase: BB562_14195.
* Phenylpyruvate <=> L-Phenylalanine. L-Phenylalanine + 2-Oxoglutarate <=> Phenylpyruvate + L-Glutamate (R00694, EC 2.6.1.9). Catalysed by histidinol-phosphate aminotransferase: BB562_04935.
* Prephenate <=> 3-(4-Hydroxyphenyl)pyruvate. Prephenate + NAD+ <=> 3-(4-Hydroxyphenyl)pyruvate + CO2 + NADH + H+ (R01728, EC 1.3.1.12). Catalysed by prephenate dehydrogenase: BB562_07555.
* Succinate semialdehyde <=> Succinate. Succinate semialdehyde + NAD+ + H2O <=> Succinate + NADH + H+ (R00713, EC 1.2.1.16). Catalysed by succinate-semialdehyde dehydrogenase / glutarate-semialdehyde dehydrogenase: BB562_02505.
* Succinate semialdehyde <=> Succinate. Succinate semialdehyde + NADP+ + H2O <=> Succinate + NADPH + H+ (R00714, EC 1.2.1.16, 1.2.1.79). Catalysed by succinate-semialdehyde dehydrogenase / glutarate-semialdehyde dehydrogenase: BB562_02505.
* alpha-D-Glucose 6-phosphate <=> D-Glucose 1-phosphate. D-Glucose 1-phosphate <=> alpha-D-Glucose 6-phosphate (R00959, EC 5.4.2.2). Catalysed by phosphoglucomutase: BB562_13210.
* Benzyl alcohol <=> Benzaldehyde. Benzyl alcohol + NAD+ <=> Benzaldehyde + NADH + H+ (R01763, EC 1.1.1.90). Catalysed by aryl-alcohol dehydrogenase: BB562_02655.
* Phosphatidate <=> CDP-diacylglycerol. CTP + Phosphatidate <=> Diphosphate + CDP-diacylglycerol (R01799, EC 2.7.7.41). Catalysed by phosphatidate cytidylyltransferase: BB562_07485.
* Dihydrolipoylprotein <=> Enzyme N6-(dihydrolipoyl)lysine. Dihydrolipoylprotein + Lipoyl-carrier protein E2 <=> Glycine cleavage system H + Enzyme N6-(dihydrolipoyl)lysine (R12432, EC 2.3.1.204). Catalysed by lipoyl-[GcvH]:protein N-lipoyltransferase: BB562_14590.
* UDP-N-acetyl-alpha-D-glucosamine <=> UDP-N-acetyl-D-mannosamine (R00420, EC 5.1.3.14). Catalysed by UDP-N-acetylglucosamine 2-epimerase (non-hydrolysing): BB562_11410.
* UDP-alpha-D-galactose <=> UDP-alpha-D-galactofuranose (R00505, EC 5.4.99.9). Catalysed by UDP-galactopyranose mutase: BB562_11330.
* D-Ribose 5-phosphate <=> 5-Phospho-alpha-D-ribose 1-diphosphate. ATP + D-Ribose 5-phosphate <=> AMP + 5-Phospho-alpha-D-ribose 1-diphosphate (R01049, EC 2.7.6.1). Catalysed by ribose-phosphate pyrophosphokinase: BB562_02010, BB562_06740.
* 2-Oxoadipate <=> Glutaryl-CoA. 2-Oxoadipate + CoA + NAD+ <=> Glutaryl-CoA + CO2 + NADH + H+ (R01933, EC 1.2.1.-). Catalysed by dihydrolipoyl dehydrogenase: BB562_06795.
* Malonyl-[acyl-carrier protein] + Hexadecanoyl-[acp] <=> 3-Oxostearoyl-[acp]. Hexadecanoyl-[acp] + Malonyl-[acyl-carrier protein] <=> 3-Oxostearoyl-[acp] + Acyl-carrier protein + CO2 (R07762, EC 2.3.1.179). Catalysed by 3-oxoacyl-[acyl-carrier-protein] synthase II: BB562_09110.
* 3-Oxostearoyl-[acp] <=> (3R)-3-Hydroxyoctadecanoyl-[acyl-carrier protein]. 3-Oxostearoyl-[acp] + NADPH + H+ <=> (3R)-3-Hydroxyoctadecanoyl-[acyl-carrier protein] + NADP+ (R07763, EC 1.1.1.100). Catalysed by 3-oxoacyl-[acyl-carrier protein] reductase: BB562_03975, BB562_09115.
* (3R)-3-Hydroxyoctadecanoyl-[acyl-carrier protein] <=> (2E)-Octadecenoyl-[acp]. (3R)-3-Hydroxyoctadecanoyl-[acyl-carrier protein] <=> (2E)-Octadecenoyl-[acp] + H2O (R07764, EC 2.3.1.-, 4.2.1.-). Catalysed by 3-hydroxyacyl-[acyl-carrier-protein] dehydratase: BB562_09100, BB562_09135.
* (2E)-Octadecenoyl-[acp] <=> Octadecanoyl-[acyl-carrier protein]. (2E)-Octadecenoyl-[acp] + NADH + H+ <=> Octadecanoyl-[acyl-carrier protein] + NAD+ (R07765, EC 1.3.1.9). Catalysed by enoyl-[acyl-carrier protein] reductase I: BB562_09080.
* Octanoic acid <=> [Lipoyl-carrier protein E2]-N6-octanoyl-L-lysine. ATP + Octanoic acid + Lipoyl-carrier protein E2 <=> [Lipoyl-carrier protein E2]-N6-octanoyl-L-lysine + AMP + Diphosphate (R12429, EC 6.3.1.20). Catalysed by lipoate---protein ligase: BB562_04110, BB562_04485.
* CoA <=> Acyl-carrier protein. CoA + Apo-[acyl-carrier protein] <=> Adenosine 3',5'-bisphosphate + Acyl-carrier protein (R01625, EC 2.7.8.7, 2.7.8.-). Catalysed by holo-[acyl-carrier protein] synthase: BB562_14450; 4'-phosphopantetheinyl transferase: BB562_09075.
* Propanoyl-CoA <=> Propanoyl phosphate. Propanoyl-CoA + Orthophosphate <=> Propanoyl phosphate + CoA (R00921, EC 2.3.1.8). Catalysed by phosphate acetyltransferase: BB562_13015.
* Fumarate <=> L-Aspartate. L-Aspartate <=> Fumarate + Ammonia (R00490, EC 4.3.1.1). Catalysed by aspartate ammonia-lyase: BB562_03645.
* L-Glutamate <=> L-Glutamine. L-Glutamine + H2O <=> L-Glutamate + Ammonia (R00256, EC 3.5.1.2, 6.3.5.5). Catalysed by carbamoyl-phosphate synthase large subunit: BB562_04245, BB562_08550, BB562_14400; carbamoyl-phosphate synthase small subunit: BB562_04240, BB562_08555, BB562_14395; phosphoribosylformylglycinamidine synthase subunit PurQ / glutaminase: BB562_04145.
* 2-Oxoglutaramate <=> 2-Oxoglutarate. 2-Oxoglutaramate + H2O <=> 2-Oxoglutarate + Ammonia (R00269, EC 3.5.1.3). Catalysed by omega-amidase: BB562_01825.
* L-Glutamate <=> D-Glutamate (R00260, EC 5.1.1.3). Catalysed by glutamate racemase: BB562_06130.
* Glyoxylate <=> Glycolate. Glycolate + Acceptor <=> Glyoxylate + Reduced acceptor (R00476, EC 1.1.99.14). Catalysed by glycolate dehydrogenase FAD-linked subunit: BB562_01310.
* Pyridoxine <=> Pyridoxine phosphate. ATP + Pyridoxine <=> ADP + Pyridoxine phosphate (R01909, EC 2.7.1.35). Catalysed by pyridoxine kinase: BB562_12785.
* Acetaldehyde <=> Phosphonoacetaldehyde. Phosphonoacetaldehyde + H2O <=> Acetaldehyde + Orthophosphate (R00747, EC 3.11.1.1). Catalysed by phosphonoacetaldehyde hydrolase: BB562_13500.
* (S)-Lactate <=> (R)-Lactate (R01450, EC 5.1.2.1). Catalysed by lactate racemase: BB562_00435.
* Pyruvate <=> Acetyl phosphate. Pyruvate + Orthophosphate + Oxygen <=> Acetyl phosphate + Hydrogen peroxide + CO2 (R00207, EC 1.2.3.3). Catalysed by pyruvate oxidase: BB562_04555, BB562_12830, BB562_12840.
* Acetyl phosphate <=> Acetate. Acetyl phosphate + H2O <=> Acetate + Orthophosphate (R00317, EC 3.6.1.7). Catalysed by acylphosphatase: BB562_09625.
* Pyruvate <=> Acetyl-CoA. Pyruvate + CoA + NAD+ <=> Acetyl-CoA + CO2 + NADH + H+ (R00209, EC 1.2.1.104). Catalysed by pyruvate dehydrogenase E1 component subunit alpha: BB562_06780; pyruvate dehydrogenase E1 component subunit beta: BB562_06785; dihydrolipoyl dehydrogenase: BB562_06795; pyruvate dehydrogenase E2 component (dihydrolipoyllysine-residue acetyltransferase): BB562_06790.
* Pyruvate <=> Acetyl-CoA. Acetyl-CoA + Formate <=> CoA + Pyruvate (R00212, EC 2.3.1.54). Catalysed by formate C-acetyltransferase: BB562_15165.
* Pyruvate <=> (S)-Lactate. (S)-Lactate + NAD+ <=> Pyruvate + NADH + H+ (R00703, EC 1.1.1.27). Catalysed by L-lactate dehydrogenase: BB562_01615, BB562_05765, BB562_11210, BB562_11800, BB562_14340.
* Pyruvate <=> (R)-Lactate. (R)-Lactate + NAD+ <=> Pyruvate + NADH + H+ (R00704, EC 1.1.1.28). Catalysed by D-lactate dehydrogenase: BB562_07440, BB562_12715.
* Pyruvate <=> L-Cysteine. L-Cysteine + H2O <=> Hydrogen sulfide + Pyruvate + Ammonia (R00782, EC 4.4.1.13). Catalysed by cysteine-S-conjugate beta-lyase: BB562_01135; cysteine-S-conjugate beta-lyase: BB562_03355, BB562_04030.
* L-Cystine <=> Thiocysteine. L-Cystine + H2O <=> Pyruvate + Ammonia + Thiocysteine (R02408, EC 4.4.1.13). Catalysed by cysteine-S-conjugate beta-lyase: BB562_01135; cysteine-S-conjugate beta-lyase: BB562_03355, BB562_04030.
* D-Alanine <=> O-D-Alanyl-poly(ribitol phosphate). ATP + D-Alanine + Poly(ribitol phosphate) <=> AMP + Diphosphate + O-D-Alanyl-poly(ribitol phosphate) (R02718, EC 6.1.1.13). Catalysed by D-alanine--poly(phosphoribitol) ligase subunit 1: BB562_07615; D-alanine--poly(phosphoribitol) ligase subunit 2: BB562_07625, BB562_10335.
* L-Cysteine + [Enzyme]-cysteine <=> [Enzyme]-S-sulfanylcysteine. [Enzyme]-cysteine + L-Cysteine <=> [Enzyme]-S-sulfanylcysteine + L-Alanine (R07460, EC 2.8.1.7). Catalysed by cysteine desulfurase: BB562_05900, BB562_06685.
* Phosphoenolpyruvate <=> Pyruvate. Nucleoside triphosphate + Pyruvate <=> NDP + Phosphoenolpyruvate (R02320, EC 2.7.1.40). Catalysed by pyruvate kinase: BB562_08085.
* 2-Oxoglutarate <=> Succinyl-CoA. 2-Oxoglutarate + CoA + NAD+ <=> Succinyl-CoA + CO2 + NADH + H+ (R08549, EC 1.2.1.105). Catalysed by dihydrolipoyl dehydrogenase: BB562_06795.
* D-Glutamate <=> D-Glutamine. D-Glutamine + H2O <=> D-Glutamate + Ammonia (R01579, EC 3.5.1.2). Catalysed by phosphoribosylformylglycinamidine synthase subunit PurQ / glutaminase: BB562_04145.
* (S)-Malate <=> (S)-Lactate. (S)-Malate <=> (S)-Lactate + CO2 (R11074, EC 4.1.1.101). Catalysed by malolactic enzyme: BB562_11730.
* 4-Hydroxyphenylacetate <=> 3,4-Dihydroxyphenylacetate. 4-Hydroxyphenylacetate + Oxygen + NADH + H+ <=> 3,4-Dihydroxyphenylacetate + NAD+ + H2O (R02698, EC 1.14.14.9). Catalysed by 4-hydroxyphenylacetate 3-monooxygenase: BB562_00310.
* Isoquercitrin <=> Rutin. Rutin + H2O <=> Isoquercitrin + beta-L-Rhamnose (R13063, EC 3.2.1.40). Catalysed by alpha-L-rhamnosidase: BB562_15895.
* D-Ribulose 5-phosphate <=> D-Ribitol 5-phosphate. D-Ribitol 5-phosphate + NAD+ <=> D-Ribulose 5-phosphate + NADH + H+ (R01524, EC 1.1.1.137). Catalysed by ribulose-5-phosphate 2-dehydrogenase: BB562_08400.
* D-Ribulose 5-phosphate <=> D-Ribitol 5-phosphate. D-Ribitol 5-phosphate + NADP+ <=> D-Ribulose 5-phosphate + NADPH + H+ (R01525, EC 1.1.1.137). Catalysed by ribulose-5-phosphate 2-dehydrogenase: BB562_08400.
* GTP <=> Guanosine 3'-diphosphate 5'-triphosphate. ATP + GTP <=> AMP + Guanosine 3'-diphosphate 5'-triphosphate (R00429, EC 2.7.6.5). Catalysed by GTP diphosphokinase / guanosine-3',5'-bis(diphosphate) 3'-diphosphatase: BB562_07680; GTP pyrophosphokinase: BB562_01320, BB562_06490.
* Guanosine 3'-diphosphate 5'-triphosphate <=> Guanosine 3',5'-bis(diphosphate). Guanosine 3'-diphosphate 5'-triphosphate + H2O <=> Guanosine 3',5'-bis(diphosphate) + Orthophosphate (R03409, EC 3.6.1.11, 3.6.1.40). Catalysed by exopolyphosphatase / guanosine-5'-triphosphate,3'-diphosphate pyrophosphatase: BB562_01920, BB562_12860, BB562_12870.
* Guanosine 3',5'-bis(diphosphate) <=> GDP. Guanosine 3',5'-bis(diphosphate) + H2O <=> GDP + Diphosphate (R00336, EC 3.1.7.2). Catalysed by GTP diphosphokinase / guanosine-3',5'-bis(diphosphate) 3'-diphosphatase: BB562_07680.
* GDP <=> GTP. GTP + Pyruvate <=> GDP + Phosphoenolpyruvate (R00430, EC 2.7.1.40). Catalysed by pyruvate kinase: BB562_08085.
* Guanine <=> GMP. GMP + Diphosphate <=> Guanine + 5-Phospho-alpha-D-ribose 1-diphosphate (R01229, EC 2.4.2.22, 2.4.2.8). Catalysed by hypoxanthine phosphoribosyltransferase: BB562_14300; xanthine phosphoribosyltransferase: BB562_11665.
* Xanthine <=> Xanthosine 5'-phosphate. Xanthosine 5'-phosphate + Diphosphate <=> Xanthine + 5-Phospho-alpha-D-ribose 1-diphosphate (R02142, EC 2.4.2.22, 2.4.2.8). Catalysed by hypoxanthine phosphoribosyltransferase: BB562_14300; xanthine phosphoribosyltransferase: BB562_11665.
* dGTP <=> dGMP. dGTP + H2O <=> dGMP + Diphosphate (R01855, EC 3.6.1.-). Catalysed by XTP/dITP diphosphohydrolase: BB562_06135, BB562_15045.
* GTP <=> dGTP. GTP + Formate <=> dGTP + CO2 + H2O (R11633, EC 1.1.98.6). Catalysed by ribonucleoside-triphosphate reductase (formate): BB562_03195.
* Dihydrofolate <=> Folate. Dihydrofolate + NAD+ <=> Folate + NADH + H+ (R02235, EC 1.5.1.3). Catalysed by dihydrofolate reductase: BB562_08200.
* Folate <=> Tetrahydrofolate. Tetrahydrofolate + 2 NAD+ <=> Folate + 2 NADH + 2 H+ (R00937, EC 1.5.1.3). Catalysed by dihydrofolate reductase: BB562_08200.
* Folinic acid <=> 5,10-Methenyltetrahydrofolate. ATP + Folinic acid + H+ <=> ADP + Orthophosphate + 5,10-Methenyltetrahydrofolate (R02301, EC 6.3.3.2). Catalysed by 5-formyltetrahydrofolate cyclo-ligase: BB562_09555.
* Tetrahydrofolate <=> 10-Formyltetrahydrofolate. L-Methionyl-tRNA + 10-Formyltetrahydrofolate <=> Tetrahydrofolate + N-Formylmethionyl-tRNA (R03940, EC 2.1.2.9). Catalysed by methionyl-tRNA formyltransferase: BB562_09345.
* Tetrahydrofolate <=> 5,10-Methenyltetrahydrofolate. 5'-Phosphoribosylglycinamide + 5,10-Methenyltetrahydrofolate + H2O <=> 5'-Phosphoribosyl-N-formylglycinamide + Tetrahydrofolate (R04326, EC 2.1.2.2). Catalysed by phosphoribosylglycinamide formyltransferase 1: BB562_04165.
* Folate <=> Tetrahydrofolate. Tetrahydrofolate + 2 NADP+ <=> Folate + 2 NADPH + 2 H+ (R00940, EC 1.5.1.3). Catalysed by dihydrofolate reductase: BB562_08200.
* Dihydrofolate <=> Folate. Dihydrofolate + NADP+ <=> Folate + NADPH + H+ (R02236, EC 1.5.1.3). Catalysed by dihydrofolate reductase: BB562_08200.
* L-Methionine <=> Methanethiol. O-Acetyl-L-homoserine + Methanethiol <=> L-Methionine + Acetate (R00651, EC 2.5.1.49). Catalysed by O-acetylhomoserine (thiol)-lyase: BB562_05050.
* P1,P4-Bis(5'-adenosyl)tetraphosphate <=> ADP. P1,P4-Bis(5'-adenosyl)tetraphosphate + H2O <=> 2 ADP (R00125, EC 3.6.1.41). Catalysed by bis(5'-nucleosyl)-tetraphosphatase (symmetrical): BB562_09710.
* AMP <=> Adenine. AMP + Diphosphate <=> Adenine + 5-Phospho-alpha-D-ribose 1-diphosphate (R00190, EC 2.4.2.7). Catalysed by adenine phosphoribosyltransferase: BB562_07070.
* 3',5'-Cyclic AMP <=> AMP. 3',5'-Cyclic AMP + H2O <=> AMP (R00191, EC 3.1.4.53). Catalysed by 3',5'-cyclic-AMP phosphodiesterase: BB562_14870.
* dATP <=> dADP. dATP + Pyruvate <=> dADP + Phosphoenolpyruvate (R01138, EC 2.7.1.40). Catalysed by pyruvate kinase: BB562_08085.
* dADP <=> dAMP. ATP + dAMP <=> ADP + dADP (R01547, EC 2.7.4.3). Catalysed by adenylate kinase: BB562_12000.
* ATP <=> dATP. ATP + Formate <=> dATP + CO2 + H2O (R11634, EC 1.1.98.6). Catalysed by ribonucleoside-triphosphate reductase (formate): BB562_03195.
* L-Methionine <=> L-Methionine S-oxide. L-Methionine + Thioredoxin disulfide + H2O <=> L-Methionine S-oxide + Thioredoxin (R02025, EC 1.8.4.14). Catalysed by L-methionine (R)-S-oxide reductase: BB562_05890.
* 1-(5'-Phosphoribosyl)-5-amino-4-imidazolecarboxamide <=> 5-Amino-4-imidazolecarboxyamide. 1-(5'-Phosphoribosyl)-5-amino-4-imidazolecarboxamide + Diphosphate <=> 5-Amino-4-imidazolecarboxyamide + 5-Phospho-alpha-D-ribose 1-diphosphate (R04378, EC 2.4.2.7). Catalysed by adenine phosphoribosyltransferase: BB562_07070.
* Hypoxanthine <=> Adenine. Adenine + H2O <=> Hypoxanthine + Ammonia (R01244, EC 3.5.4.2). Catalysed by adenine deaminase: BB562_15240.
* IMP <=> Hypoxanthine. IMP + Diphosphate <=> Hypoxanthine + 5-Phospho-alpha-D-ribose 1-diphosphate (R01132, EC 2.4.2.8). Catalysed by hypoxanthine phosphoribosyltransferase: BB562_14300.
* IMP <=> GMP. IMP + Ammonia + NADP+ <=> GMP + NADPH + H+ (R01134, EC 1.7.1.7). Catalysed by GMP reductase: BB562_14930.
* Dimethylallyl diphosphate <=> tRNA containing 6-isopentenyladenosine. Dimethylallyl diphosphate + tRNA adenine <=> Diphosphate + tRNA containing 6-isopentenyladenosine (R01122, EC 2.5.1.75). Catalysed by tRNA dimethylallyltransferase: BB562_09515.
* 2-Oxobutanoate <=> Propanoyl-CoA. 2-Oxobutanoate + CoA <=> Propanoyl-CoA + Formate (R06987, EC 2.3.1.54). Catalysed by formate C-acetyltransferase: BB562_15165.
* alpha-D-Glucose <=> D-Fructose (R00878, EC 5.3.1.5). Catalysed by xylose isomerase: BB562_16225.
* D-Fructose <=> D-Fructose 6-phosphate. ATP + D-Fructose <=> ADP + D-Fructose 6-phosphate (R00760, EC 2.7.1.4). Catalysed by fructokinase: BB562_00805, BB562_16110.
* D-Fructose 1-phosphate <=> Glycerone phosphate. D-Fructose 1-phosphate <=> Glycerone phosphate + D-Glyceraldehyde (R02568, EC 4.1.2.13). Catalysed by fructose-bisphosphate aldolase, class II: BB562_01515.
* D-Fructose 1-phosphate <=> D-Fructose 1,6-bisphosphate. ATP + D-Fructose 1-phosphate <=> ADP + D-Fructose 1,6-bisphosphate (R13203, EC 2.7.1.56). Catalysed by 1-phosphofructokinase: BB562_07030.
* D-Mannose <=> D-Mannose 6-phosphate. Protein N(pi)-phospho-L-histidine + D-Mannose <=> Protein histidine + D-Mannose 6-phosphate (R02630, EC 2.7.1.191). Catalysed by mannose PTS system EIIA component: BB562_13810; mannose PTS system EIIAB component: BB562_13835; mannose PTS system EIIC component: BB562_13830; mannose PTS system EIID component: BB562_13825.
* D-Fructose <=> D-Fructose 1-phosphate. Protein N(pi)-phospho-L-histidine + D-Fructose <=> Protein histidine + D-Fructose 1-phosphate (R03232, EC 2.7.1.202). Catalysed by fructose PTS system EIIB component: BB562_13805; fructose PTS system EIIBC or EIIC component: BB562_07025.
* alpha-D-Glucose <=> beta-D-Glucose (R01602, EC 5.1.3.3). Catalysed by aldose 1-epimerase: BB562_08780, BB562_15825, BB562_15840.
* beta-D-Glucose <=> beta-D-Glucose 6-phosphate. ATP + beta-D-Glucose <=> ADP + beta-D-Glucose 6-phosphate (R01600, EC 2.7.1.2). Catalysed by glucokinase: BB562_09540.
* alpha-D-Glucose <=> Dextrin. Dextrin + H2O <=> D-Glucose + Dextrin (R01791, EC 3.2.1.10). Catalysed by oligo-1,6-glucosidase: BB562_00825, BB562_00840.
* alpha-D-Glucose 6-phosphate <=> alpha-D-Glucose. Protein N(pi)-phospho-L-histidine + D-Glucose <=> Protein histidine + alpha-D-Glucose 6-phosphate (R02738, EC 2.7.1.199). Catalysed by sugar PTS system EIIA component: BB562_02835, BB562_15945, BB562_16005.
* CMP <=> Cytidine. ATP + Cytidine <=> ADP + CMP (R00513, EC 2.7.1.48). Catalysed by uridine kinase: BB562_09590.
* CMP <=> Cytidine. UTP + Cytidine <=> UDP + CMP (R00516). Catalysed by uridine kinase: BB562_09590.
* CMP <=> Cytidine. GTP + Cytidine <=> GDP + CMP (R00517, EC 2.7.1.48). Catalysed by uridine kinase: BB562_09590.
* CMP <=> Cytidine. dATP + Cytidine <=> dADP + CMP (R01548). Catalysed by uridine kinase: BB562_09590.
* CMP <=> Cytidine. dGTP + Cytidine <=> dGDP + CMP (R02091). Catalysed by uridine kinase: BB562_09590.
* CMP <=> Cytidine. dCTP + Cytidine <=> dCDP + CMP (R02371). Catalysed by uridine kinase: BB562_09590.
* CMP <=> Cytidine. dUTP + Cytidine <=> dUDP + CMP (R02372). Catalysed by uridine kinase: BB562_09590.
* CDP <=> CMP. ATP + CMP <=> ADP + CDP (R00512, EC 2.7.4.25). Catalysed by CMP/dCMP kinase: BB562_08145.
* dUDP <=> dUMP. ATP + dUMP <=> ADP + dUDP (R02098, EC 2.7.4.9). Catalysed by dTMP kinase: BB562_13540.
* dUMP <=> dCMP. dCMP + H2O <=> dUMP + Ammonia (R01663, EC 3.5.4.12). Catalysed by dCMP deaminase: BB562_06880.
* dUTP <=> UTP. UTP + Formate <=> dUTP + CO2 + H2O (R11635, EC 1.1.98.6). Catalysed by ribonucleoside-triphosphate reductase (formate): BB562_03195.
* CTP <=> dCTP. CTP + Formate <=> dCTP + CO2 + H2O (R11636, EC 1.1.98.6). Catalysed by ribonucleoside-triphosphate reductase (formate): BB562_03195.
* D-Serine <=> Pyruvate. D-Serine <=> Pyruvate + Ammonia (R00221, EC 4.3.1.18). Catalysed by D-serine dehydratase: BB562_03875.
* L-Serine <=> Dehydroalanine. L-Serine <=> Dehydroalanine + H2O (R00590, EC 4.3.1.17). Catalysed by L-serine dehydratase: BB562_14520, BB562_14525.
* L-Serine <=> 5,10-Methylenetetrahydromethanopterin. L-Serine + 5,6,7,8-Tetrahydromethanopterin <=> 5,10-Methylenetetrahydromethanopterin + Glycine + H2O (R09099, EC 2.1.2.1). Catalysed by glycine hydroxymethyltransferase: glyA.
* Chitobiose <=> N-Acetyl-D-glucosamine. Chitobiose + H2O <=> 2 N-Acetyl-D-glucosamine (R00022, EC 3.2.1.52). Catalysed by beta-N-acetylhexosaminidase: BB562_15890; hexosaminidase: BB562_16150.
* Hydroxyproline <=> L-1-Pyrroline-3-hydroxy-5-carboxylate. Hydroxyproline + NAD+ <=> L-1-Pyrroline-3-hydroxy-5-carboxylate + NADH + H+ (R03291, EC 1.5.1.2). Catalysed by pyrroline-5-carboxylate reductase: BB562_14195.
* Hydroxyproline <=> L-1-Pyrroline-3-hydroxy-5-carboxylate. Hydroxyproline + NADP+ <=> L-1-Pyrroline-3-hydroxy-5-carboxylate + NADPH + H+ (R03293, EC 1.5.1.2). Catalysed by pyrroline-5-carboxylate reductase: BB562_14195.
* alpha-D-Ribose 1-phosphate <=> D-Ribose 5-phosphate (R01057, EC 5.4.2.2). Catalysed by phosphoglucomutase: BB562_13210.
* UMP <=> Uracil. UMP + Diphosphate <=> Uracil + 5-Phospho-alpha-D-ribose 1-diphosphate (R00966, EC 2.4.2.9). Catalysed by uracil phosphoribosyltransferase: BB562_05670; pyrimidine operon attenuation protein / uracil phosphoribosyltransferase: BB562_04225, BB562_08560.
* UMP <=> Uridine. UTP + Uridine <=> UDP + UMP (R00967). Catalysed by uridine kinase: BB562_09590.
* UMP <=> Uridine. GTP + Uridine <=> GDP + UMP (R00968, EC 2.7.1.48). Catalysed by uridine kinase: BB562_09590.
* UMP <=> Uridine. ITP + Uridine <=> IDP + UMP (R00970). Catalysed by uridine kinase: BB562_09590.
* UMP <=> Uridine. dGTP + Uridine <=> dGDP + UMP (R01880). Catalysed by uridine kinase: BB562_09590.
* UMP <=> Uridine. dTTP + Uridine <=> dTDP + UMP (R02097). Catalysed by uridine kinase: BB562_09590.
* UMP <=> Uridine. dCTP + Uridine <=> dCDP + UMP (R02327). Catalysed by uridine kinase: BB562_09590.
* UMP <=> Uridine. dUTP + Uridine <=> dUDP + UMP (R02332). Catalysed by uridine kinase: BB562_09590.
* Riboflavin <=> FMN. FMN + H2O <=> Riboflavin + Orthophosphate (R00548, EC 3.1.3.102). Catalysed by FMN hydrolase / 5-amino-6-(5-phospho-D-ribitylamino)uracil phosphatase: BB562_03270.
* Thiamin diphosphate <=> Thiamin triphosphate. Thiamin diphosphate + ADP <=> Thiamin triphosphate + AMP (R11319, EC 2.7.4.3). Catalysed by adenylate kinase: BB562_12000.
* Inositol 1-phosphate <=> myo-Inositol. Inositol 1-phosphate + H2O <=> myo-Inositol + Orthophosphate (R01185, EC 3.1.3.25). Catalysed by myo-inositol-1(or 4)-monophosphatase: BB562_06810.
* Menaquinone <=> Menaquinol. Menaquinone + H+ + NADH <=> Menaquinol + NAD+ (R02964, EC 1.6.5.2). Catalysed by NAD(P)H dehydrogenase (quinone): BB562_02375, BB562_14805.
* 2-Polyprenyl-6-methoxy-1,4-benzoquinone <=> 2-Polyprenyl-3-methyl-6-methoxy-1,4-benzoquinone. 2-Polyprenyl-6-methoxy-1,4-benzoquinone + S-Adenosyl-L-methionine <=> 2-Polyprenyl-3-methyl-6-methoxy-1,4-benzoquinone + S-Adenosyl-L-homocysteine (R08774). Catalysed by demethylmenaquinone methyltransferase / 2-methoxy-6-polyprenyl-1,4-benzoquinol methylase: BB562_15570.
* Links Ubiquinol and Ubiquinone. 2 Ubiquinol + Oxygen + 4 H+ <=> 2 Ubiquinone + 2 H2O + 4 H+ (R11325, EC 7.1.1.7). Catalysed by cytochrome bd ubiquinol oxidase subunit I: ubiquinol; cytochrome bd ubiquinol oxidase subunit II: BB562_11700.
* L-Homocysteine <=> L-Methionine. S-Methyl-L-methionine + L-Homocysteine <=> 2 L-Methionine (R11063, EC 2.1.1.10). Catalysed by homocysteine S-methyltransferase: BB562_10915.
* meso-2,6-Diaminoheptanedioate <=> UDP-N-acetylmuramoyl-L-alanyl-gamma-D-glutamyl-meso-2,6-diaminopimelate. ATP + UDP-N-acetylmuramoyl-L-alanyl-D-glutamate + meso-2,6-Diaminoheptanedioate <=> ADP + Orthophosphate + UDP-N-acetylmuramoyl-L-alanyl-gamma-D-glutamyl-meso-2,6-diaminopimelate (R02788, EC 6.3.2.13). Catalysed by UDP-N-acetylmuramoyl-L-alanyl-D-glutamate--2,6-diaminopimelate ligase: BB562_12320.
* UDP-N-acetylmuramoyl-L-alanyl-gamma-D-glutamyl-meso-2,6-diaminopimelate <=> UDP-N-acetylmuramoyl-L-alanyl-D-glutamyl-6-carboxy-L-lysyl-D-alanyl-D-alanine. ATP + UDP-N-acetylmuramoyl-L-alanyl-gamma-D-glutamyl-meso-2,6-diaminopimelate + D-Alanyl-D-alanine <=> ADP + Orthophosphate + UDP-N-acetylmuramoyl-L-alanyl-D-glutamyl-6-carboxy-L-lysyl-D-alanyl-D-alanine (R04617, EC 6.3.2.10). Catalysed by UDP-N-acetylmuramoyl-tripeptide--D-alanyl-D-alanine ligase: BB562_14460.
* UDP-N-acetylmuramoyl-L-alanyl-D-glutamyl-6-carboxy-L-lysyl-D-alanyl-D-alanine <=> Undecaprenyl-diphospho-N-acetylmuramoyl-L-alanyl-D-glutamyl-meso-2,6-diaminopimeloyl-D-alanyl-D-alanine. UDP-N-acetylmuramoyl-L-alanyl-D-glutamyl-6-carboxy-L-lysyl-D-alanyl-D-alanine + di-trans,poly-cis-Undecaprenyl phosphate <=> UMP + Undecaprenyl-diphospho-N-acetylmuramoyl-L-alanyl-D-glutamyl-meso-2,6-diaminopimeloyl-D-alanyl-D-alanine (R05630, EC 2.7.8.13). Catalysed by phospho-N-acetylmuramoyl-pentapeptide-transferase: BB562_06590.
* Undecaprenyl-diphospho-N-acetylmuramoyl-L-alanyl-D-glutamyl-meso-2,6-diaminopimeloyl-D-alanyl-D-alanine <=> Undecaprenyl-diphospho-N-acetylmuramoyl-(N-acetylglucosamine)-L-alanyl-D-glutamyl-meso-2,6-diaminopimeloyl-D-alanyl-D-alanine. Undecaprenyl-diphospho-N-acetylmuramoyl-L-alanyl-D-glutamyl-meso-2,6-diaminopimeloyl-D-alanyl-D-alanine + UDP-N-acetyl-alpha-D-glucosamine <=> Undecaprenyl-diphospho-N-acetylmuramoyl-(N-acetylglucosamine)-L-alanyl-D-glutamyl-meso-2,6-diaminopimeloyl-D-alanyl-D-alanine + UDP (R05032, EC 2.4.1.227). Catalysed by UDP-N-acetylglucosamine--N-acetylmuramyl-(pentapeptide) pyrophosphoryl-undecaprenol N-acetylglucosamine transferase: BB562_06600.
* Sucrose <=> D-Glucose + D-Fructose. Sucrose + H2O <=> D-Fructose + D-Glucose (R00801, EC 3.2.1.10, 3.2.1.20, 3.2.1.26). Catalysed by oligo-1,6-glucosidase: BB562_00825, BB562_00840; alpha-glucosidase: BB562_00760; beta-fructofuranosidase: BB562_00815.
* alpha,alpha'-Trehalose 6-phosphate <=> D-Glucose. H2O + alpha,alpha'-Trehalose 6-phosphate <=> D-Glucose + D-Glucose 6-phosphate (R00837, EC 3.2.1.122, 3.2.1.93). Catalysed by trehalose-6-phosphate hydrolase: BB562_01175; maltose-6'-phosphate glucosidase: BB562_16035, BB562_16055.
* L-Xylulose <=> L-Xylulose 1-phosphate. ATP + L-Xylulose <=> ADP + L-Xylulose 1-phosphate (R01902, EC 2.7.1.5). Catalysed by rhamnulokinase: BB562_15990.
* Nicotinate D-ribonucleotide <=> Nicotinate. Nicotinate D-ribonucleotide + Diphosphate + ADP + Orthophosphate <=> Nicotinate + 5-Phospho-alpha-D-ribose 1-diphosphate + ATP + H2O + H+ (R01724, EC 6.3.4.21). Catalysed by nicotinate phosphoribosyltransferase: BB562_03925, BB562_14175.
* Nicotinate D-ribonucleotide <=> Deamino-NAD+. Deamino-NAD+ + H2O <=> AMP + Nicotinate D-ribonucleotide (R03004, EC 3.6.1.22). Catalysed by NAD+ diphosphatase: BB562_02345.
* NAD+ <=> NADP+. ATP + NAD+ <=> ADP + NADP+ (R00104, EC 2.7.1.23). Catalysed by NAD+ kinase: BB562_06495.
* NAD+ <=> Nicotinamide. NAD+ + Histone N6-acetyl-L-lysine + H2O <=> Nicotinamide + Histone-L-lysine + O-Acetyl-ADP-ribose + H+ (R10633, EC 2.3.1.286). Catalysed by NAD-dependent protein deacetylase/lipoamidase: BB562_01935.
* NAD+ <=> Nicotinamide. NAD+ + Protein N6-acetyl-L-lysine + H2O <=> Nicotinamide + Protein lysine + O-Acetyl-ADP-ribose + H+ (R10634, EC 2.3.1.286). Catalysed by NAD-dependent protein deacetylase/lipoamidase: BB562_01935.
* dGDP <=> dGTP. dGTP + Pyruvate <=> dGDP + Phosphoenolpyruvate (R01858, EC 2.7.1.40). Catalysed by pyruvate kinase: BB562_08085.
* dGDP <=> dGMP. ATP + dGMP <=> ADP + dGDP (R02090, EC 2.7.4.8). Catalysed by guanylate kinase: BB562_09365, BB562_12775.
* dCDP <=> dCMP. ATP + dCMP <=> ADP + dCDP (R01665, EC 2.7.4.25). Catalysed by CMP/dCMP kinase: BB562_08145.
* L-Alanine <=> D-Alanine (R00401, EC 5.1.1.1). Catalysed by alanine racemase: BB562_14445.
* Indole <=> L-Tryptophan. L-Serine + Indole <=> L-Tryptophan + H2O (R00674, EC 4.2.1.20). Catalysed by tryptophan synthase alpha chain: BB562_09160.
* Pyridoxamine phosphate <=> Pyridoxamine. ATP + Pyridoxamine <=> ADP + Pyridoxamine phosphate (R02493, EC 2.7.1.35). Catalysed by pyridoxine kinase: BB562_12785.
* D-Glucono-1,5-lactone <=> beta-D-Glucose. beta-D-Glucose + NAD+ <=> D-Glucono-1,5-lactone + NADH + H+ (R01520, EC 1.1.1.47). Catalysed by glucose 1-dehydrogenase: BB562_02165, BB562_03460.
* D-Glucono-1,5-lactone <=> beta-D-Glucose. beta-D-Glucose + NADP+ <=> D-Glucono-1,5-lactone + NADPH + H+ (R01521, EC 1.1.1.47). Catalysed by glucose 1-dehydrogenase: BB562_02165, BB562_03460.
* D-Gluconic acid <=> 6-Phospho-D-gluconate. ATP + D-Gluconic acid <=> ADP + 6-Phospho-D-gluconate (R01737, EC 2.7.1.12). Catalysed by gluconokinase: BB562_11195.
